Streptomycin biosynthesis - Corynebacterium sp. sy039
KEGG pathway cory00521
Organism: Corynebacterium sp. sy039 (Prokaryotes > Bacteria > Actinomycetota > Corynebacterium)
Projected from a reference pathway through KEGG orthologs, so not all of it need apply to this organism.
Class: Metabolism > Biosynthesis of other secondary metabolites

dTDP-L-Rha biosynthesis, Glc-1P => dTDP-L-Rha (module M00793, complete in this genome)
(1) D-Glucose 1-phosphate => dTDP-glucose. dTTP + D-Glucose 1-phosphate <=> Diphosphate + dTDP-glucose (R02328, EC 2.7.7.24). Catalysed by glucose-1-phosphate thymidylyltransferase: rfbA (FQV43_09100).
(2) dTDP-glucose => dTDP-4-oxo-6-deoxy-D-glucose. dTDP-glucose <=> dTDP-4-oxo-6-deoxy-D-glucose + H2O (R06513, EC 4.2.1.46). Catalysed by dTDP-glucose 4,6-dehydratase: rfbB (FQV43_09090).
(3) dTDP-4-oxo-6-deoxy-D-glucose <=> dTDP-4-dehydro-beta-L-rhamnose (R06514, EC 5.1.3.13). Catalysed by dTDP-4-dehydrorhamnose 3,5-epimerase/reductase: rfbD (FQV43_09095).
(4) dTDP-4-dehydro-beta-L-rhamnose => dTDP-L-rhamnose. dTDP-L-rhamnose + NADP+ <=> dTDP-4-dehydro-beta-L-rhamnose + NADPH + H+ (R02777, EC 1.1.1.133). Catalysed by dTDP-4-dehydrorhamnose 3,5-epimerase/reductase: rfbD.

Further reactions
- D-Glucose 1-phosphate <=> D-Glucose 6-phosphate (R08639, EC 5.4.2.2). Catalysed by phosphoglucomutase: FQV43_07865.
- 1D-myo-Inositol 3-phosphate => myo-Inositol. 1D-myo-Inositol 3-phosphate + H2O <=> myo-Inositol + Orthophosphate (R01187, EC 3.1.3.25). Catalysed by myo-inositol-1(or 4)-monophosphatase: FQV43_06695.
- D-Glucose => D-Glucose 6-phosphate. ATP + D-Glucose <=> ADP + D-Glucose 6-phosphate (R00299, EC 2.7.1.2). Catalysed by glucokinase: FQV43_07010.

Modules complete in this genome
- dTDP-L-Rha biosynthesis, Glc-1P => dTDP-L-Rha (M00793)
